One subsystem of SRR9206286.asm1 (Gibbons-Lab/2021_microbiome_course_data), a genome-scale metabolic model of an organism or community that the file does not name: 4 reactions and 1 gene.
The model file names no subsystems; reactions are grouped by the subsystem or pathway that their identifiers have in BiGG, VMH, KEGG or MetaCyc, so a group may be only a fragment of its pathway.

1. Hydroxymethylglutaryl CoA reductase, EC 1.1.1.34
   Coenzyme A + R Mevalonate + 2 Nicotinamide adenine dinucleotide phosphate ⇌ 2 H+ + Hydroxymethylglutaryl CoA + 2 Nicotinamide adenine dinucleotide phosphate - reduced  (cytosol)
   MetaNetX MNXR100659

2. Mevalonate kinase  atp, EC 2.7.1.36
   ATP + R Mevalonate → R 5 Phosphomevalonate + ADP + H+  (cytosol)
   Genes: k141_150_12
   Rhea 17065, 17066; KEGG R02245; MetaNetX MNXR101495

3. Phosphomevalonate kinase, EC 2.7.4.2
   R 5 Phosphomevalonate + ATP → R 5 Diphosphomevalonate + ADP  (cytosol)
   Rhea 16341, 16342; KEGG R03245; MetaNetX MNXR103043

4. Diphosphomevalonate decarboxylase, EC 4.1.1.33
   R 5 Diphosphomevalonate + ATP → ADP + CO2 + Isopentenyl diphosphate + Phosphate  (cytosol)
   Rhea 23732, 23733; KEGG R01121; MetaNetX MNXR97776

Subsystem: Sterol Biosynthesis